1496.897.PATRIC.KEGGprot.bhi (csbl/cdifficile_diet_interactions): Fructose and mannose metabolism
Organism: an organism or community that the file does not name
19 reactions and 73 genes.
The model file names no subsystems; reactions are grouped by the subsystem or pathway that their identifiers have in BiGG, VMH, KEGG or MetaCyc, so a group may be only a fragment of its pathway.
Identifiers like bcl:ABC4073 are KEGG genes, often of other species, which seem to stand in for this genome's matching genes.

1. Protein-N(pai)-phosphohistidine:sugar N(pai)-phosphotransferase, EC 2.7.1.69
   beta-D-Mannose + Protein N-pros-phosphohistidine <=> D-mannose-6-phosphate + Protein histidine  (cytosol)
   Genes: bcl:ABC4073 or cdc:CD196_0451 or cdf:CD630_32770 or cdf:CD630_04910 or lcs:LCBD_0389 or lca:LSEI_2776 or abae:CL176_08740 or lzh:D1B17_12095 or cdf:CD630_30690 or tep:TepRe1_1697 or cdf:CD630_02840 or cdf:CD630_10740 or pdc:CDIF630_03351 or cdf:CD630_30700 or cdf:CD630_32780 or bcoa:BF29_3047 or cdf:CD630_04930 or tto:Thethe_01739 or cdf:CD630_30670

2. D-mannose-6-phosphate aldose-ketose-isomerase, EC 5.3.1.8
   D-mannose-6-phosphate <=> 6-O-phosphonato-beta-D-fructofuranose  (cytosol)
   Genes: cdf:CD630_24910 or pyn:PNA2_1456

3. D-Mannitol-1-Phosphate:Nad+ 5-Oxidoreductase, EC 1.1.1.140
   NAD + D-mannitol-1-phosphate <=> NADH + H+ + 6-O-phosphonato-beta-D-fructofuranose  (cytosol)
   Genes: cdf:CD630_23310

4. ATP:D-fructose 6-phosphotransferase, EC 2.7.1.1, 2.7.1.4
   ATP + D-Fructose <=> ADP + H+ + 6-O-phosphonato-beta-D-fructofuranose  (cytosol)
   Genes: cdf:CD630_18060

5. Diphosphate:Beta-D-Fructose-6-Phosphate 1-Phosphotransferase, EC 2.7.1.90
   PPi + 6-O-phosphonato-beta-D-fructofuranose <=> Phosphate + H+ + 1,6-di-O-phosphonato-beta-D-fructofuranose  (cytosol)
   Genes: cdf:CD630_31100

6. D-Mannose 6-phosphate 1,6-phosphomutase, EC 5.4.2.8
   D-Mannose1-phosphate <=> D-mannose-6-phosphate  (cytosol)
   Genes: lmf:LMOf2365_1901

7. Protein-N(pai)-phosphohistidine:sugar N(pai)-phosphotransferase, EC 2.7.1.69
   D-Fructose + Protein N-pros-phosphohistidine <=> D-fructose-1-phosphate + Protein histidine  (cytosol)
   Genes: hli:HLI_15845 or cdf:CD630_30140 or gwc:GWCH70_3394 or cdf:CD630_02060 or cdf:CD630_30150 or cdc:CD196_2867 or lae:LBAT_0788 or cdc:CD196_2124 or cdf:CD630_31340 or puf:UFO1_3332 or pdc:CDIF630_03417 or cdf:CD630_25660 or far:ABE41_017920 or tep:TepRe1_2251 or roc:HF520_02025 or pdc:CDIF630_03298 or cdc:CD196_2334 or bpu:BPUM_0217 or cdf:CD630_25670

8. D-Fructose 1-phosphate D-glyceraldehyde-3-phosphate-lyase, EC 4.1.2.13
   D-fructose-1-phosphate <=> D-Glyceraldehyde + Glycerone-phosphate  (cytosol)
   Genes: cdc:CD196_0388 or cdf:CD630_31350

9. L-Fuculose-1-Phosphate Lactaldehyde-Lyase, EC 4.1.2.17
   L-Fuculose1-phosphate <=> L-Lactaldehyde + Glycerone-phosphate  (cytosol)
   Genes: cdf:CD630_22770 or cdf:CD630_00450

10. Fructose-1-Phosphate Kinase, EC 2.7.1.56
   ATP + D-fructose-1-phosphate <=> ADP + H+ + D-fructose-1,6-bisphosphate  (cytosol)
   Genes: cdc:CD196_2125

11. Protein-N(pai)-phosphohistidine:sugar N(pai)-phosphotransferase, EC 2.7.1.69
   D-Mannitol + Protein N-pros-phosphohistidine <=> 1-O-phosphonato-D-mannitol + Protein histidine  (cytosol)
   Genes: dat:HRM2_08670 or cdf:CD630_23320 or esx:ESOMN_v1c03080 or cdc:CD196_2177

12. Protein-N(pai)-phosphohistidine:sugar N(pai)-phosphotransferase, EC 2.7.1.69
   Sorbitol + Protein N-pros-phosphohistidine <=> D-mannitol-1-phosphate + Protein histidine  (cytosol)
   Genes: cdf:CD630_24140 or pdc:CDIF630_00883 or pdc:CDIF630_00884 or cdf:CD630_07640 or cdf:CD630_24180 or cdf:CD630_24170 or cdf:CD630_07670

13. D-sorbitol-6-phosphate:NAD 2-oxidoreductase, EC 1.1.1.140
   D-mannitol-1-phosphate + NAD <=> NADH + H+ + D-fructose-6-phosphate  (cytosol)
   Genes: cdf:CD630_07680

14. Protein-N(pai)-phosphohistidine:sugar N(pai)-phosphotransferase, EC 2.7.1.69
   L-Sorbose + Protein N-pros-phosphohistidine <=> L-Sorbose 1P + Protein histidine  (cytosol)
   Genes: cdy:F3K33_23370

15. alpha-D-Glucose aldose-ketose-isomerase, EC 5.3.1.5
   ALPHA-D-GLUCOSE <=> D-Fructose  (cytosol)
   Genes: cdf:CD630_30640

16. D-Glucitol:NAD+ 2-oxidoreductase, EC 1.1.1.124, 1.1.1.138, 1.1.1.14
   NAD + Sorbitol <=> NADH + H+ + D-Fructose  (cytosol)
   Genes: cdc:CD196_2134 or cdf:CD630_23240 or cdf:CD630_04900 or cdf:CD630_23230

17. D-Allose-6-Phosphate Aldose-Ketose-Isomerase, EC 5.3.1.-
   D-Allose 6-phosphate <=> Allulose 6-phosphate  (cytosol)
   Genes: hor:Hore_17930 or cdf:CD630_23200 or cdf:CD630_34800

18. Mannose-1-Phosphate Guanylyltransferase, EC 2.7.7.13
   D-Mannose1-phosphate + GTP => GDP-mannose + PPi  (cytosol)
   Genes: pyn:PNA2_1456 or ful:C4N20_04100 or cdf:CD630_27790

19. L-fucose:NAD+ 1-oxidoreductase, EC 1.1.1.122
   L-Fucose + NAD <=> L-Fucono-1,5-lactone + NADH + H+  (cytosol)
   Genes: rxy:Rxyl_3006